# Sulfur cycle - Olsenella uli
KEGG pathway ols01320
Organism: Olsenella uli (Prokaryotes > Bacteria > Actinomycetota > Olsenella)
Genes are placed on KEGG's reference pathway by orthology. The organism may not use every step.
Class: Pathway map

[Reactions]
- Hydrogen sulfide => L-Cysteine. O-Acetyl-L-serine + Hydrogen sulfide <=> L-Cysteine + Acetate (R00897, EC 2.5.1.47). Catalysed by cysteine synthase: Olsu_1177.

[Modules complete in this genome]
- Cysteine biosynthesis, serine => cysteine (M00021)
